Exchange and demand reactions in an organism or community that the file does not name
Subsystem of Pseudomonas_GM17_pacbio.gbk_genome_proteins_newids (pranjan77/syncom_tests), a genome-scale metabolic model of an organism or community that the file does not name. It holds 205 reactions.

Boundary reactions, cytosol, leaves the system: Aminoacetaldehyde.
Boundary reactions, extracellular space, both ways: 1,2-Diacyl-sn-glycerol (dihexadecanoyl, n-C16:0); 1,2-Diacyl-sn-glycerol (dioctadecanoyl, n-C18:0); (R)-Propane-1,2-diol; (S)-Propane-1,2-diol; 1 Acyl sn glycerol hexadecanoate; 1 Acyl sn glycerol octadecanoate; 1 Acyl sn glycerol nC181d9; 1 Acyl sn glycerol nC182d9d12; 2-3-dihydroxybenzoylserine trimer; 2-Aminoethylphosphonate; 2-Dehydro-D-gluconate; 2 methylpropanoic acid; 2-Oxobutanoate; Guanosine 3 phosphate; 3-Methylbutanoic acid; 4-Aminobutanoate; 4-Hydroxyphenylacetate; 5-Methylcytosine; L-alanine-D-glutamate-meso-2,6-diaminoheptanedioate; Alpha L Arabinan; L Arabinitol; Acetate; Acetoacetate; Acetaldehyde; N-Acetyl-D-glucosamine 1-phosphate; N-Acetylneuraminate; O-Acetyl-L-serine; R Acetoin; Agmatine; Aminoimidazole-riboside; 2-Oxoglutarate; D-Alanine; L-Alanine; D-Alanyl-D-alanine; AMP; D Arabinose; L-Arabinose; Alpha-L-Arabinan (3 subunits); L-Arginine; L Arginine phosphate; L-Asparagine; D-Aspartate; L-Aspartate; (R)-3-Hydroxybutanoate; R R 2 3 Butanediol; Benzaldehyde; Calcium; Cellobiose; Choline; Citrate; L-Citrulline; Chloride; Carboxymycobactin T (R=8 carbon, final carbon is carboxyl group); CMP; CO2; Carbon monoxide; Coenzyme A; Co2+; Coprogen; Coprogen unloaded (no Fe(III)); Copper; L-Cysteine; 1 2 Diacyl sn glycerol nC181d9; 1 2 Diacyl sn glycerol nC182d9d12; Decanoate (n-C10:0); Dextrin; Dihydroxyacetone; Dihydroxyacetone phosphate; D-Xylonate; Enterochelin; Ethanol; D-Fructose 6-phosphate; Formaldehyde; Iron(III) chelated carboxymycobactin T (R=8 carbon, final carbon is carboxyl group); Iron (Fe3+); Fe(III)dicitrate; 2-3-dihydroxybenzoylserine trimer-Fe-III; Fe(III)hydroxamate; Fe(III)hydoxamate, unloaded; Iron III chelated mycobactin T; Fe-enterobactin; Generic ferrioxamine-Fe-III; Ferroxamine minus Fe(3); FMN C17H19N4O9P; Folate; Formate; Fumarate; Sn-Glycero-3-phosphocholine; Glycerophosphoglycerol; Glycerophosphoserine; Beta D glucose 6 phosphate; Beta D-Galactose; D-Galactose; D-Galactarate; D-Glucosamine 6-phosphate; Glycolaldehyde; D-Glucose; D-Gluconate; D-Glucarate; L-Glutamine; L-Glutamate; Glyoxylate; Glycine; D-Glyceraldehyde; Glycerol 3-phosphate; Glycerol; GMP; Oxidized glutathione; Reduced glutathione; Guanine; Hydrogen; Hydrogen peroxide; H2O; Hydrogen sulfide; H+; Bicarbonate; Hexadecanoate (n-C16:0); L-Histidine; L-Homoserine; Hypoxanthine; Isocitrate; Indole 3 acetaldehyde; Indole; Myo-Inositol; Isethionic acid; Potassium; L-Lactate; Lactose; L-Leucine; Linoleic acid (all cis C18:2) n-6; L-Lysine; Alpha Methyl D glucoside; L-Malate; D-Mannose 1-phosphate; Beta Methylglucoside; Mycobactin T; Methanol; Magnesium; S-Methyl-L-methionine; Manganese; Methanesulfonate; Nicotinate; Ammonium; NMN; Nitrite; Nitrate; Nitric oxide; O2; Octadecanoate (n-C18:0); Octadecenoate (n-C18:1).
Boundary reactions, extracellular space, both ways: Octacosanoyl-CoA; L Ornithine; Ornithine; Oxalate; Phenylacetic acid; Phenylacetaldehyde; Phenylethyl alcohol; D-phenylalanine; L-Phenylalanine; Phenylpyruvate; Phosphate; Propanoyl phosphate; 1-Propanol; O-Phospho-L-serine; Putrescine; Pyridoxine; Quinate; D-Ribose; Riboflavin C17H20N4O6; N Ribosylnicotinamide; Sulfur; Salmochelin-S2; Salmochelin-S2-Fe-III; Salmochelin-S4; Salmochelin-S4-Fe-III; L-Serine; Sulfite; Sulfate; Starch; Succinate; Triacylglycerol hexadecanoate; Triacylglycerol octadecanoate; Triacylglycerol nC181d9; Triacylglycerol nC182d9d12; D-tartrate; L-tartrate; Tagatose; Thiamin; L-Threonine; Thymine; Toluene; Alpha,alpha'-Trehalose 6-phosphate; L-Tryptophan; Tetradecanoate (n-C14:0); L-Tyrosine; Undecaprenyl diphosphate; Undecaprenyl phosphate; Uracil; Urea; Uridine; Xanthine; Xylan (4 backbone units, 1 glcur side chain); Xylan (8 backbone units, 2 glcur side chain); Zinc.